Organism: Rattus norvegicus
Category: Metabolic

## Description
A triglyceride (TG, triacylglycerol, TAG, or triacylglyceride) is an ester derived from glycerol and three fatty acids. Triglycerides are the main constituents of body fat in humans and other animals, as well as vegetable fat. They are also present in the blood to enable the bidirectional transference of adipose fat and blood glucose from the liver, and are a major component of human skin oils (Wikipedia). De novo biosynthesis of triglycerides is also known as the phosphatidic acid pathway, and it is mainly associated with the liver and adipose tissue. All membrane-localized enzymes are coloured dark green in the image. First, dihydroxyacetone phosphate (or glycerone phosphate) from glycolysis is used by the cytosolic enzyme glycerol-3-phosphate dehydrogenase [NAD(+)] to synthesize sn-glycerol 3-phosphate. Second, the mitochondrial outer membrane enzyme glycerol-3-phosphate acyltransferase esterifies an acyl-group to the sn-1 position of sn-glycerol 3-phosphate to form 1-acyl-sn-glycerol 3-phosphate (lysophosphatidic acid or LPA). The next three steps are localized to the endoplasmic reticulum membrane. The enzyme 1-acyl-sn-glycerol-3-phosphate acyltransferase converts LPA into phosphatidic acid (1,2-diacyl-sn-glycerol 3-phosphate) by esterifying an acyl-group to the sn-2 position of the glycerol backbone. Next, magnesium-dependent phosphatidate phosphatase catalyzes the conversion of phosphatidic acid into diacylglycerol. Last, the enzyme diacylglycerol O-acyltransferase synthesizes triacylglycerol from diacylglycerol and a fatty acyl-CoA.

## Reactions and transport
1. NADH + Dihydroxyacetone phosphate + Hydrogen Ion => NAD + Glycerol 3-phosphate; catalyst: Glycerol-3-phosphate dehydrogenase [NAD(+)], cytoplasmic (Gpd1l)
2. Isoheneicosanoyl-CoA + Glycerol 3-phosphate => Coenzyme A + LPA(i-21:0/0:0); catalyst: Glycerol-3-phosphate acyltransferase 2, mitochondrial (Gpat2)
3. Transport: LPA(i-21:0/0:0) [Mitochondrial Outer Membrane] => LPA(i-21:0/0:0) [Endoplasmic Reticulum Membrane]
4. LPA(i-21:0/0:0) + Tetradecanoyl-CoA => Coenzyme A + PA(i-21:0/14:0); catalyst: 1-acylglycerol-3-phosphate O-acyltransferase 1
5. Water + PA(i-21:0/14:0) => DG(i-21:0/14:0/0:0) + Phosphate; catalyst: Lipin 2
6. DG(i-21:0/14:0/0:0) + Isopentadecanoyl-CoA => Coenzyme A + TG(i-21:0/14:0/i-15:0); catalyst: Diacylglycerol O-acyltransferase (Dgat1)

## Linked pathways
Glycolysis via Dihydroxyacetone phosphate

## Proteins
Glycerol-3-phosphate dehydrogenase [NAD(+)] (Gpd1l, D3ZAP9); Glycerol-3-phosphate acyltransferase 2, mitochondrial (Gpat2, D3ZI76); 1-acylglycerol-3-phosphate O-acyltransferase 1; Lipin 2; Diacylglycerol O-acyltransferase 1 (Dgat1, Q9ERM3)

## Metabolites
Coenzyme A; DG(i-21:0/14:0/0:0); Dihydroxyacetone phosphate; Glycerol 3-phosphate; Hydrogen Ion; Isoheneicosanoyl-CoA; Isopentadecanoyl-CoA; LPA(i-21:0/0:0); NAD; NADH; PA(i-21:0/14:0); Phosphate; TG(i-21:0/14:0/i-15:0); Tetradecanoyl-CoA; Water

Pathway: De Novo Triacylglycerol Biosynthesis TG(i-21:0/14:0/i-15:0) (SMP0107618, PW108659)